Path2Models BMID000000142035: Tropane, piperidine and pyridine alkaloid biosynthesis
Organism: Cellulosilyticum lentocellum (strain ATCC 49066 / DSM 5427 / NCIMB 11756 / RHM5)
4 reactions and 7 genes.
The model assigns no subsystems; reactions are grouped by the KEGG pathway of their KEGG reaction, so a group may be only a fragment of its pathway. Arrows are two-way because the pipeline did not curate directions.

- 2-oxoglutarate + L-phenylalanine ⇌ keto-phenylpyruvate + L-glutamate in the intracellular. L-Phenylalanine:2-oxoglutarate aminotransferase (EC 2.6.1.1, 2.6.1.24, 2.6.1.42, 2.6.1.5, 2.6.1.57, 2.6.1.58, 2.6.1.60, 2.6.1.7, 2.6.1.9), encoded by Clole_2488 or Clole_3433 or MetaCyc_GIWK_1562_MONOMER or MetaCyc_GIWK_2644_MONOMER or MetaCyc_GIWK_3577_MONOMER or MetaCyc_GIWK_4055_MONOMER.
- pyruvate + L-phenylalanine ⇌ keto-phenylpyruvate + L-alanine zwitterion in the intracellular. L-phenylalanine:pyruvate aminotransferase (EC 2.6.1.58), encoded by Clole_2488 or Clole_3433.
- H(+) + H2O + L-1-piperideine-6-carboxylate ⇌ allysine zwitterion in the intracellular. (S)-2-Amino-6-oxohexanoate hydro-lyase (spontaneous) (EC 1.4.1.18), no gene assigned.
- H2O + L-lysinium(1+) + NAD(+) ⇌ H(+) + NADH(2-) + NH4(+) + allysine zwitterion in the intracellular. L-Lysine:NAD+ 6-oxidoreductase (deaminating) (EC 1.4.1.18), encoded by MetaCyc_GIWK_1657_MONOMER.